bin78.mdl (vicru93/Community-scale-metabolic-modelling-in-AD): Pantothenate and CoA biosynthesis
Organism: an organism or community that the file does not name
13 reactions and 9 genes.
The model file names no subsystems; reactions are grouped by the subsystem or pathway that their identifiers have in BiGG, VMH, KEGG or MetaCyc, so a group may be only a fragment of its pathway.

1. ATP:pantothenate 4'-phosphotransferase, EC 2.7.1.33
   ATP + PAN → ADP + H+ + 4-phosphopantothenate  (cytosol)
   Genes: bin78.fa_assembly.RAST.CDS.123 and bin78.fa_assembly.RAST.CDS.123_mRNA

2. (R)-4'-Phosphopantothenate:L-cysteine ligase, EC 6.3.2.5
   CTP + L-Cysteine + 4-phosphopantothenate → PPi + CMP + 2 H+ + (R)-4'-Phosphopantothenoyl-L-cysteine  (cytosol)
   Genes: bin78.fa_assembly.RAST.CDS.806

3. N-[(R)-4'-Phosphopantothenoyl]-L-cysteine carboxy-lyase, EC 4.1.1.36
   H+ + (R)-4'-Phosphopantothenoyl-L-cysteine → CO2 + Phosphopantetheine  (cytosol)
   Genes: bin78.fa_assembly.RAST.CDS.806

4. ATP:pantetheine-4'-phosphate adenylyltransferase, EC 2.7.7.3
   ATP + Phosphopantetheine → PPi + Dephospho-CoA  (cytosol)
   Genes: bin78.fa_assembly.RAST.CDS.1444 and bin78.fa_assembly.RAST.CDS.1444_mRNA

5. ATP:dephospho-CoA 3'-phosphotransferase, EC 2.7.1.24
   ATP + Dephospho-CoA → ADP + CoA + H+  (cytosol)
   Genes: bin78.fa_assembly.RAST.CDS.832_mRNA and bin78.fa_assembly.RAST.CDS.832

6. (R)-4'-Phosphopantothenate:L-cysteine ligase, EC 6.3.2.51, 6.3.2.5
   ATP + L-Cysteine + 4-phosphopantothenate → PPi + AMP + 2 H+ + (R)-4'-Phosphopantothenoyl-L-cysteine  (cytosol)
   Genes: bin78.fa_assembly.RAST.CDS.806

7. ATP:pantothenate 4'-phosphotransferase, EC 2.7.1.33
   ATP + N-Pantothenoylcysteine → ADP + H+ + (R)-4'-Phosphopantothenoyl-L-cysteine  (cytosol)
   Genes: bin78.fa_assembly.RAST.CDS.123 and bin78.fa_assembly.RAST.CDS.123_mRNA

8. ATP:pantothenate 4'-phosphotransferase, EC 2.7.1.34, 2.7.1.33
   ATP + Pantetheine → ADP + H+ + Phosphopantetheine  (cytosol)
   Genes: bin78.fa_assembly.RAST.CDS.123 and bin78.fa_assembly.RAST.CDS.123_mRNA

9. pyruvate:pyruvate acetaldehydetransferase (decarboxylating), EC 2.2.1.6
   2 Pyruvate + H+ → ALCTT + CO2  (cytosol)

10. 2,3-Dihydroxy-3-methylbutanoate:NADP+ oxidoreductase (isomerizing), EC 1.1.1.86
   NADPH + H+ + ALCTT → NADP + 2,3-Dihydroxy-isovalerate  (cytosol)

11. 2,3-Dihydroxy-3-methylbutanoate hydro-lyase, EC 4.2.1.9
   2,3-Dihydroxy-isovalerate → H2O + 3-Methyl-2-oxobutanoate  (cytosol)

12. 5,10-Methylenetetrahydrofolate:3-methyl-2-oxobutanoate hydroxymethyltransferase, EC 2.1.2.11
   H2O + 3-Methyl-2-oxobutanoate + 5-10-Methylenetetrahydrofolate ⇌ Tetrahydrofolate + 2-Dehydropantoate  (cytosol)
   Genes: bin78.fa_assembly.RAST.CDS.1066 and bin78.fa_assembly.RAST.CDS.1066_mRNA

13. CoA:apo-[acyl-carrier-protein] pantetheinephosphotransferase, EC 2.7.8.-, 2.7.8.7
   CoA + apo-ACP → Adenosine 3-5-bisphosphate + ACP  (cytosol)

Genes: bin78.fa_assembly.RAST.CDS.806, bin78.fa_assembly.RAST.CDS.832_mRNA, bin78.fa_assembly.RAST.CDS.832, bin78.fa_assembly.RAST.CDS.1444, bin78.fa_assembly.RAST.CDS.1444_mRNA, bin78.fa_assembly.RAST.CDS.123, bin78.fa_assembly.RAST.CDS.123_mRNA, bin78.fa_assembly.RAST.CDS.1066, bin78.fa_assembly.RAST.CDS.1066_mRNA